One subsystem of SRR9275468.asm1 (Gibbons-Lab/2021_microbiome_course_data), a genome-scale metabolic model of an organism or community that the file does not name: 16 reactions and 24 genes.
The model file names no subsystems; reactions are grouped by the subsystem or pathway that their identifiers have in BiGG, VMH, KEGG or MetaCyc, so a group may be only a fragment of its pathway.

1. 3-sulfino-alanine transaminase (irreversible), EC 2.6.1.1
   3-Sulfino-L-alanine + 2-Oxoglutarate + H+ <=> 3-Sulfinopyruvate + L-Glutamate  (cytosol)
   Genes: k79_137_12 or k79_140_47
   MetaNetX MNXR94980

2. Alanyl aminopeptidase (cys-gly), EC 3.4.11.1, 3.4.11.2, 3.4.11.23, 3.4.13.-, 3.4.13.18
   Cys Gly + H2O => L-Cysteine + Glycine  (cytosol)
   Genes: k79_22_80 or k79_241_33 or k79_261_149 or (k79_170_35 and k79_253_11)
   Rhea 28783, 28784; KEGG R00899; MetaNetX MNXR95828

3. Cysteine Desulfhydrase, EC 4.4.1.1, 4.4.1.28, 4.4.1.8
   L-Cysteine + H2O => Hydrogen sulfide + Ammonium + Pyruvate  (cytosol)
   Genes: k79_112_17 or k79_22_100 or k79_241_95 or k79_261_57 or k79_327_87
   Rhea 24931, 24932; KEGG R00782; MetaNetX MNXR96994

4. Cysteine synthase, EC 2.5.1.47, 2.5.1.65
   O-Acetyl-L-serine + Hydrogen sulfide => Acetate + L-Cysteine + H+  (cytosol)
   Genes: k79_241_95 or k79_56_21 or k79_70_69
   Rhea 14829, 14830; KEGG R00897; MetaNetX MNXR97007

5. Cysteine transaminase, EC 2.6.1.1, 2.6.1.3
   2-Oxoglutarate + L-Cysteine => L-Glutamate + Mercaptopyruvate  (cytosol)
   Genes: k79_137_12 or k79_140_47
   Rhea 17441, 17442; KEGG R00895, R00896; MetaNetX MNXR96990

6. Cysteine synthase, EC 2.5.1.47, 2.5.1.65
   O-Acetyl-L-serine + Hydrogen sulfide => Acetate + L-Cysteine + H+  (cytosol)
   Genes: k79_56_21
   Rhea 14829, 14830; KEGG R00897; MetaNetX MNXR97007

7. ASPA2
   3-Sulfino-L-alanine + 2-Oxoglutarate + H+ => 3-Sulfinopyruvate + L-Glutamate  (cytosol)
   Genes: k79_137_12

8. Sulfate adenyltransferase, EC 2.7.7.4
   ATP + GTP + H2O + Sulfate => Adenosine 5'-phosphosulfate + GDP + Phosphate + Diphosphate  (cytosol)
   Genes: k79_327_4 and k79_327_5
   MetaNetX MNXR104241

9. Adenylyl-sulfate kinase, EC 2.7.1.25
   Adenosine 5'-phosphosulfate + ATP => ADP + H+ + 3'-Phosphoadenylyl sulfate  (cytosol)
   Genes: k79_327_4 or k79_327_6 or (k79_327_4 and k79_327_5)
   Rhea 24152, 24153; KEGG R00509; MetaNetX MNXR95159

10. Phosphoadenylyl-sulfate reductase (thioredoxin), EC 1.8.4.8
   3'-Phosphoadenylyl sulfate + Reduced thioredoxin => 2 H+ + Adenosine 3',5'-bisphosphate + Sulfite + Oxidized thioredoxin  (cytosol)
   Genes: k79_261_218 or k79_327_77
   KEGG R02021; MetaNetX MNXR102376

11. 3',5'-bisphosphate nucleotidase, EC 3.1.3.7, 3.1.3.97
   H2O + Adenosine 3',5'-bisphosphate => AMP + Phosphate  (cytosol)
   Genes: k79_327_8
   Rhea 10040, 10041; KEGG R00188; MetaNetX MNXR96321

12. Sulfite reductase (NADPH2), EC 1.8.1.2
   5 H+ + 3 NADPH + Sulfite => 3 H2O + Hydrogen sulfide + 3 NADP+  (cytosol)
   Genes: k79_46_31 or k79_70_28
   Rhea 13801, 13802; KEGG R00858; MetaNetX MNXR104650

13. Serine O-acetyltransferase, EC 2.3.1.30
   Acetyl-CoA + L-Serine <=> O-Acetyl-L-serine + CoA  (cytosol)
   Genes: k79_286_62 or k79_56_20
   Rhea 24560, 24561; KEGG R00586; MetaNetX MNXR104275

14. Cysteine synthase  Thiosulfate, EC 2.5.1.47, 2.5.1.49, 4.2.99.8
   O-Acetyl-L-serine + Reduced thioredoxin + Thiosulfate => Acetate + L-Cysteine + H+ + Sulfite + Oxidized thioredoxin  (cytosol)
   Genes: k79_241_95 or k79_56_21
   KEGG R04859; MetaNetX MNXR95636

15. O-acetyl-L-serine sulfhydrylase, EC 2.5.1.47
   O-Acetyl-L-serine + Thiosulfate => Acetate + S-Sulfo-L-cysteine  (cytosol)
   Genes: k79_22_100 or k79_56_21
   Rhea 30891, 30892; KEGG R03132; MetaNetX MNXR95415

16. S-sulfo-L-cysteine sulfite lyase
   2 Reduced glutathione + S-Sulfo-L-cysteine => L-Cysteine + Oxidized glutathione + H+ + Sulfite  (cytosol)
   MetaNetX MNXR104299

Genes: k79_137_12, k79_140_47, k79_327_4, k79_327_6, k79_327_5, k79_241_95, k79_56_21, k79_22_80, k79_241_33, k79_261_149, k79_170_35, k79_253_11, k79_327_8, k79_112_17, k79_22_100, k79_261_57, k79_327_87, k79_70_69, k79_261_218, k79_327_77, k79_286_62, k79_56_20, k79_46_31, k79_70_28

Subsystem: Cysteine Metabolism